One subsystem of Bifidobacterium_asteroides_PRL2011GF (mSoraya/microbial_interactions), a genome-scale metabolic model of Bifidobacterium asteroides PRL2011: 6 reactions and 9 genes.
The model file names no subsystems; reactions are grouped by the subsystem or pathway that their identifiers have in BiGG, VMH, KEGG or MetaCyc, so a group may be only a fragment of its pathway.

reaction | equation | compartment | EC | gene rule | PMID
D-serine dehydrogenase | NADP+ + D-Serine <-> 2-Aminomalonate semialdehyde + H+ + NADPH | cytosol | - | WP_015021092.1 | -
L-serine dehydrogenase | NADP+ + L-Serine <-> 2-Aminomalonate semialdehyde + H+ + NADPH | cytosol | 1.1.1.276 | WP_015021092.1 or WP_015021930.1 | -
Glycerate kinase | ATP + (R)-Glycerate -> D-Glycerate 2-phosphate + ADP + H+ | cytosol | 2.7.1.31 | WP_015021461.1 | -
Phosphoserine phosphatase (L-serine) | H2O + O-Phospho-L-serine -> Phosphate + L-Serine | cytosol | 3.1.3.3 | WP_015021435.1 or WP_015021690.1 | -
Glycine hydroxymethyltransferase, reversible | L-Serine + 5,6,7,8-Tetrahydrofolate <-> Glycine + H2O + 5,10-Methylenetetrahydrofolate | cytosol | 2.1.2.1 | WP_015021712.1 | -
L-serine deaminase | L-Serine -> Ammonium + Pyruvate | cytosol | 4.3.1.19 | WP_015021169.1 or (WP_015022308.1 and WP_015022309.1) | -

Genes: WP_015021092.1, WP_015021712.1, WP_015021461.1, WP_015021930.1, WP_015021435.1, WP_015021690.1, WP_015021169.1, WP_015022308.1, WP_015022309.1

Subsystem: Glycine and Serine Metabolism